iIT341_active (SystemsBioinformatics/ecmtool): Nucleotide Salvage Pathway
Organism: Helicobacter pylori 26695
19 reactions and 9 genes.
The model file names no subsystems; reactions are grouped by the subsystem or pathway that their identifiers have in BiGG, VMH, KEGG or MetaCyc, so a group may be only a fragment of its pathway.

reaction | equation | compartment | EC | gene rule | PMID
Cytidylate kinase (CMP) | ATP + CMP <=> ADP + CDP | cytosol | 2.7.4.25, 2.7.4.14 | - | -
Nucleoside-diphosphate kinase (ATP:CDP) | ATP + CDP <=> ADP + CTP | cytosol | 2.7.4.6 | ndk | -
Ribonucleoside-diphosphate reductase (CDP) | CDP + Reduced thioredoxin => DCDP + H2O + Oxidized thioredoxin | cytosol | 1.17.4.1 | HP0680 and nrdF | -
Nucleoside-diphosphate kinase (ATP:dCDP) | ATP + DCDP <=> ADP + DCTP | cytosol | 2.7.4.6 | ndk | -
Adenine phosphoribosyltransferase | Adenine + 5-Phospho-alpha-D-ribose 1-diphosphate => AMP + Diphosphate | cytosol | 2.4.2.8, 2.4.2.7 | HP0572 | -
Adenylate kinase | AMP + ATP <=> 2 ADP | cytosol | 2.7.4.3 | adk | -
DTMP kinase | ATP + DTMP <=> ADP + DTDP | cytosol | 2.7.4.13, 2.7.4.12, 2.7.4.9 | tmk | -
Nucleoside-diphosphate kinase (ATP:dTDP) | ATP + DTDP <=> ADP + DTTP | cytosol | 2.7.4.6 | ndk | -
Guanylate kinase (GMP:ATP) | ATP + GMP <=> ADP + GDP | cytosol | 2.7.4.8 | gmk | -
Nucleoside-diphosphate kinase (ATP:GDP) | ATP + GDP <=> ADP + GTP | cytosol | 2.7.4.6 | ndk | -
Nucleoside-diphosphate kinase (ATP:UDP) | ATP + UDP <=> ADP + UTP | cytosol | 2.7.4.6 | ndk | -
Nicotinate-nucleotide adenylyltransferase | ATP + H+ + Nicotinate D-ribonucleotide => Deamino-NAD+ + Diphosphate | cytosol | 2.7.7.18, 2.7.7.1 | HP1337 | -
UMP kinase | ATP + UMP <=> ADP + UDP | cytosol | 2.7.4.4, 2.7.4.22, 2.7.4.14 | pyrH | -
Uridylate kinase (dUMP) | ATP + DUMP <=> ADP + DUDP | cytosol | 2.7.4.13, 2.7.4.4, 2.7.4.9 | tmk | -
Ribonucleoside-diphosphate reductase (ADP) | ADP + Reduced thioredoxin => DADP + H2O + Oxidized thioredoxin | cytosol | 1.17.4.1 | HP0680 and nrdF | -
Nucleoside-diphosphate kinase (ATP:dADP) | ATP + DADP <=> ADP + DATP | cytosol | 2.7.4.6 | ndk | -
Ribonucleoside-diphosphate reductase (GDP) | GDP + Reduced thioredoxin => DGDP + H2O + Oxidized thioredoxin | cytosol | 1.17.4.1 | HP0680 and nrdF | -
Nucleoside-diphosphate kinase (ATP:dGDP) | ATP + DGDP <=> ADP + DGTP | cytosol | 2.7.4.6 | ndk | -
Ribonucleoside-diphosphate reductase (UDP) | Reduced thioredoxin + UDP => DUDP + H2O + Oxidized thioredoxin | cytosol | 1.17.4.1 | HP0680 and nrdF | -